One subsystem of Lactobacillus plantarum strain MPL16 (Tjmoutinho/Lactobacillus), a genome-scale metabolic model of Lactiplantibacillus plantarum: 4 reactions and 3 genes.
The model file names no subsystems; reactions are grouped by the subsystem or pathway that their identifiers have in BiGG, VMH, KEGG or MetaCyc, so a group may be only a fragment of its pathway.

1. rxn04779, EC 3.5.4.-
   H2O + H+ + Cyromazine <=> NH3 + N-Cyclopropylammeline  (cytosol)
   Genes: 1590_._267_._peg_._10

2. rxn04780, EC 3.5.4.-
   H2O + H+ + N-Cyclopropylammeline <=> NH3 + N-Cyclopropylammelide  (cytosol)
   Genes: 1590_._267_._peg_._10

3. rxn04781, EC 3.5.4.-
   H2O + H+ + N-Cyclopropylammelide <=> Cyanuric acid + Cyclopropylamine  (cytosol)
   Genes: 1590_._267_._peg_._10

4. biuret amidohydrolase, EC 3.5.1.84
   H2O + Biuret <=> NH3 + Allophanate  (cytosol)
   Genes: 1590_._267_._peg_._1677 or 1590_._267_._peg_._1792

Subsystem: Atrazine degradation